A KEGG organism pathway
Organism: Neoehrlichia mikurensis (Prokaryotes > Bacteria > Alphaproteobacteria > Neoehrlichia)
The steps and any description are KEGG's general ones. This genome's genes are matched to them by orthology.

[Reaction sequence 1]
Step 1: Oxaloacetate + Acetyl-CoA => Citrate. Citrate + CoA <=> Acetyl-CoA + H2O + Oxaloacetate (R00351, EC 2.3.3.1). Catalysed by citrate synthase: LUA81_02305.
Step 2: Citrate => Isocitrate. Citrate <=> cis-Aconitate + H2O (R01325, EC 4.2.1.3). Catalysed by aconitate hydratase A / 2-methylisocitrate dehydratase: acnA (LUA81_01335). Then: Isocitrate <=> cis-Aconitate + H2O (R01900, EC 4.2.1.3). Catalysed by aconitate hydratase A / 2-methylisocitrate dehydratase: acnA. Alternatively: Citrate <=> Isocitrate (R01324, EC 4.2.1.3). Catalysed by aconitate hydratase A / 2-methylisocitrate dehydratase: acnA.
Step 3: Isocitrate => 2-Oxoglutarate. Isocitrate + NADP+ <=> Oxalosuccinate + NADPH + H+ (R01899, EC 1.1.1.42). Catalysed by isocitrate dehydrogenase: icd (LUA81_01750). Then: Oxalosuccinate <=> 2-Oxoglutarate + CO2 (R00268, EC 1.1.1.42). Catalysed by isocitrate dehydrogenase: icd. Alternatively: Isocitrate + NADP+ <=> 2-Oxoglutarate + CO2 + NADPH + H+ (R00267, EC 1.1.1.42). Catalysed by isocitrate dehydrogenase: icd.

[Reaction sequence 2]
Step 1: L-Glutamate => N-Acetyl-L-glutamate. Acetyl-CoA + L-Glutamate <=> CoA + N-Acetyl-L-glutamate (R00259, EC 2.3.1.1). Catalysed by glutamate N-acetyltransferase / amino-acid N-acetyltransferase: argJ (LUA81_04350).
Step 2: N-Acetyl-L-glutamate => N-Acetyl-L-glutamate 5-phosphate. ATP + N-Acetyl-L-glutamate <=> ADP + N-Acetyl-L-glutamate 5-phosphate (R02649, EC 2.7.2.8). Catalysed by acetylglutamate kinase: argB (LUA81_04775).
Step 3: N-Acetyl-L-glutamate 5-phosphate => N-Acetyl-L-glutamate 5-semialdehyde. N-Acetyl-L-glutamate 5-semialdehyde + Orthophosphate + NADP+ <=> N-Acetyl-L-glutamate 5-phosphate + NADPH + H+ (R03443, EC 1.2.1.38). Catalysed by N-acetyl-gamma-glutamyl-phosphate reductase: argC (LUA81_01295).
Step 4: N-Acetyl-L-glutamate 5-semialdehyde => N-Acetylornithine. N-Acetylornithine + 2-Oxoglutarate <=> N-Acetyl-L-glutamate 5-semialdehyde + L-Glutamate (R02283, EC 2.6.1.11). Catalysed by acetylornithine/N-succinyldiaminopimelate aminotransferase: LUA81_03215.
Step 5: N-Acetylornithine => L-Ornithine. N-Acetylornithine + L-Glutamate <=> L-Ornithine + N-Acetyl-L-glutamate (R02282, EC 2.3.1.35). Catalysed by glutamate N-acetyltransferase / amino-acid N-acetyltransferase: argJ.

[Further reactions]
* (S)-2-Acetolactate <=> 3-Hydroxy-3-methyl-2-oxobutanoic acid (R05071, EC 1.1.1.86). Catalysed by ketol-acid reductoisomerase: ilvC (LUA81_02040).
* 3-Hydroxy-3-methyl-2-oxobutanoic acid => (R)-2,3-Dihydroxy-3-methylbutanoate. (R)-2,3-Dihydroxy-3-methylbutanoate + NADP+ <=> 3-Hydroxy-3-methyl-2-oxobutanoic acid + NADPH + H+ (R04440, EC 1.1.1.86). Catalysed by ketol-acid reductoisomerase: ilvC.
* (S)-2-Aceto-2-hydroxybutanoate <=> (R)-3-Hydroxy-3-methyl-2-oxopentanoate (R05069, EC 1.1.1.86). Catalysed by ketol-acid reductoisomerase: ilvC.
* (R)-3-Hydroxy-3-methyl-2-oxopentanoate => (R)-2,3-Dihydroxy-3-methylpentanoate. (R)-2,3-Dihydroxy-3-methylpentanoate + NADP+ <=> (R)-3-Hydroxy-3-methyl-2-oxopentanoate + NADPH + H+ (R05068, EC 1.1.1.86). Catalysed by ketol-acid reductoisomerase: ilvC.
* L-Aspartate => 4-Phospho-L-aspartate. ATP + L-Aspartate <=> ADP + 4-Phospho-L-aspartate (R00480, EC 2.7.2.4). Catalysed by aspartate kinase: LUA81_01230.
* 4-Phospho-L-aspartate => L-Aspartate 4-semialdehyde. L-Aspartate 4-semialdehyde + Orthophosphate + NADP+ <=> 4-Phospho-L-aspartate + NADPH + H+ (R02291, EC 1.2.1.11). Catalysed by aspartate-semialdehyde dehydrogenase: LUA81_01930.
* Links 2-Oxoglutarate + L-Phenylalanine and L-Glutamate + Phenylpyruvate. L-Phenylalanine + 2-Oxoglutarate <=> Phenylpyruvate + L-Glutamate (R00694, EC 2.6.1.1). Catalysed by aspartate aminotransferase: LUA81_03900.
* Links 2-Oxoglutarate + L-Tyrosine and L-Glutamate + 3-(4-Hydroxyphenyl)pyruvate. L-Tyrosine + 2-Oxoglutarate <=> 3-(4-Hydroxyphenyl)pyruvate + L-Glutamate (R00734, EC 2.6.1.1). Catalysed by aspartate aminotransferase: LUA81_03900.
* 2-Oxoglutarate => Succinyl-CoA. 2-Oxoglutarate + CoA + NAD+ <=> Succinyl-CoA + CO2 + NADH + H+ (R08549, EC 1.2.1.105). Catalysed by 2-oxoglutarate dehydrogenase E1 component: LUA81_03450; dihydrolipoyl dehydrogenase: lpdA (LUA81_00020), lpdA (LUA81_02780); 2-oxoglutarate dehydrogenase E2 component (dihydrolipoamide succinyltransferase): odhB (LUA81_01470).
* 2-Oxoadipate => Glutaryl-CoA. 2-Oxoadipate + CoA + NAD+ <=> Glutaryl-CoA + CO2 + NADH + H+ (R01933, EC 1.2.1.-). Catalysed by dihydrolipoyl dehydrogenase: lpdA; 2-oxoglutarate dehydrogenase E2 component (dihydrolipoamide succinyltransferase): odhB.
* Pyruvate => Acetyl-CoA. Pyruvate + CoA + NAD+ <=> Acetyl-CoA + CO2 + NADH + H+ (R00209, EC 1.2.1.104). Catalysed by pyruvate dehydrogenase E1 component subunit alpha: pdhA (LUA81_01205); pyruvate dehydrogenase E1 component subunit beta: LUA81_02420; dihydrolipoyl dehydrogenase: lpdA; pyruvate dehydrogenase E2 component (dihydrolipoyllysine-residue acetyltransferase): LUA81_02290.
* 3-Methyl-2-oxobutanoic acid => 2-Methylpropanoyl-CoA. 3-Methyl-2-oxobutanoic acid + CoA + NAD+ <=> 2-Methylpropanoyl-CoA + CO2 + NADH + H+ (R01210, EC 1.2.1.25). Catalysed by dihydrolipoyl dehydrogenase: lpdA.
* (S)-3-Methyl-2-oxopentanoic acid => (S)-2-Methylbutanoyl-CoA. (S)-3-Methyl-2-oxopentanoic acid + CoA + NAD+ <=> (S)-2-Methylbutanoyl-CoA + CO2 + NADH + H+ (R03171, EC 1.2.1.25). Catalysed by dihydrolipoyl dehydrogenase: lpdA.
* Oxaloacetate <=> L-Aspartate. L-Aspartate + 2-Oxoglutarate <=> Oxaloacetate + L-Glutamate (R00355, EC 2.6.1.1). Catalysed by aspartate aminotransferase: LUA81_03900.
* 4-Methyl-2-oxopentanoate => 3-Methylbutanoyl-CoA. 4-Methyl-2-oxopentanoate + CoA + NAD+ <=> 3-Methylbutanoyl-CoA + CO2 + NADH + H+ (R01651, EC 1.2.1.25). Catalysed by dihydrolipoyl dehydrogenase: lpdA.

Name of this pathway: 2-Oxocarboxylic acid metabolism - Neoehrlichia mikurensis
KEGG pathway nmik01210
Class: Pathway map

[Modules complete in this genome]
* Ornithine biosynthesis, glutamate => ornithine (M00028)
* Citrate cycle, first carbon oxidation, oxaloacetate => 2-oxoglutarate (M00010)
* Pyruvate oxidation, pyruvate => acetyl-CoA (M00307)
